Glycerophospholipid metabolism in Cryptobacterium curtum DSM 15641
Subsystem of EMBL GEMs Cryptobacterium curtum DSM 15641, a genome-scale metabolic model of Cryptobacterium curtum DSM 15641. It holds 84 reactions and 8 genes.
The model file names no subsystems; reactions are grouped by the subsystem or pathway that their identifiers have in BiGG, VMH, KEGG or MetaCyc, so a group may be only a fragment of its pathway.

- Dodecanoyl-ACP (n-C12:0ACP) + H+ + Phosphate -> Acyl carrier protein + Dodecanoly-phosphate (n-C12:0) in the cytosol. Acyl-(acyl carrier protein):phosphate acyltransferase (C12:0), encoded by WP_012802973.1.
- Dodecanoly-phosphate (n-C12:0) + Glycerol 3-phosphate -> 1-dodecanoyl-sn-glycerol 3-phosphate + H+ + Phosphate in the cytosol. Acyl-phosphate:glycerol-3-phosphate acyltransferase (C12:0), encoded by WP_041225535.1.
- 1-dodecanoyl-sn-glycerol 3-phosphate + Dodecanoyl-ACP (n-C12:0ACP) -> Acyl carrier protein + 1,2-didodecanoyl-sn-glycerol 3-phosphate in the cytosol. 1-tetradecanoyl-sn-glycerol 3-phosphate O-acyltransferase (n-C12:0) (EC 2.3.1.51), no gene assigned.
- CTP + H+ + 1,2-didodecanoyl-sn-glycerol 3-phosphate -> CDP-1,2-didodecanoylglycerol + Diphosphate in the cytosol. CDP-diacylglycerol synthetase (n-C12:0) (EC 2.7.7.41), encoded by WP_012803194.1 or WP_012803466.1.
- CDP-1,2-didodecanoylglycerol + Glycerol 3-phosphate -> CMP + H+ + Phosphatidylglycerophosphate (didodecanoyl, n-C12:0) in the cytosol. Phosphatidylglycerol synthase (n-C12:0) (EC 2.7.8.5), encoded by WP_012803143.1.
- H+ + Myristoyl-ACP (n-C14:0ACP) + Phosphate -> Acyl carrier protein + Tetradecanoyl-phosphate (n-C14:0) in the cytosol. Acyl-(acyl carrier protein):phosphate acyltransferase (C14:0), encoded by WP_012802973.1.
- Glycerol 3-phosphate + Tetradecanoyl-phosphate (n-C14:0) -> 1-tetradecanoyl-sn-glycerol 3-phosphate + H+ + Phosphate in the cytosol. Acyl-phosphate:glycerol-3-phosphate acyltransferase (C14:0), encoded by WP_041225535.1.
- 1-tetradecanoyl-sn-glycerol 3-phosphate + Myristoyl-ACP (n-C14:0ACP) -> Acyl carrier protein + 1,2-ditetradecanoyl-sn-glycerol 3-phosphate in the cytosol. 1-tetradecanoyl-sn-glycerol 3-phosphate O-acyltransferase (n-C14:0) (EC 2.3.1.51), no gene assigned.
- CTP + H+ + 1,2-ditetradecanoyl-sn-glycerol 3-phosphate -> CDP-1,2-ditetradecanoylglycerol + Diphosphate in the cytosol. CDP-diacylglycerol synthetase (n-C14:0) (EC 2.7.7.41), encoded by WP_012803194.1 or WP_012803466.1.
- CDP-1,2-ditetradecanoylglycerol + Glycerol 3-phosphate -> CMP + H+ + Phosphatidylglycerophosphate (ditetradecanoyl, n-C14:0) in the cytosol. Phosphatidylglycerol synthase (n-C14:0), encoded by WP_012803143.1.
- H+ + Phosphate + Cis-tetradec-7-enoyl-[acyl-carrier protein] (n-C14:1) -> Acyl carrier protein + Tetradecanoyl-phosphate (n-C14:1) in the cytosol. Acyl-(acyl carrier protein):phosphate acyltransferase (C14:1), encoded by WP_012802973.1.
- H2O + Tetradecanoyl-phosphate (n-C14:1) -> 2 H+ + Phosphate + Tetradecenoate (n-C14:1) in the cytosol. Acylphosphatase (C14:1), no gene assigned.
- 2-Acyl-sn-glycero-3-phosphoethanolamine (n-C14:1) + ATP + Tetradecenoate (n-C14:1) -> AMP + Phosphatidylethanolamine (ditetradec-7-enoyl, n-C14:1) + Diphosphate in the cytosol. 2-acyl-glycerophospho-ethanolamine acyltransferase (n-C14:1), no gene assigned.
- H+ + Palmitoyl-ACP (n-C16:0ACP) + Phosphate -> Acyl carrier protein + Hexadecanoyl-phosphate (n-C16:0) in the cytosol. Acyl-(acyl carrier protein):phosphate acyltransferase (C16:0), encoded by WP_012802973.1.
- Glycerol 3-phosphate + Hexadecanoyl-phosphate (n-C16:0) -> 1-hexadecanoyl-sn-glycerol 3-phosphate + H+ + Phosphate in the cytosol. Acyl-phosphate:glycerol-3-phosphate acyltransferase (C16:0), encoded by WP_041225535.1.
- 1-hexadecanoyl-sn-glycerol 3-phosphate + Palmitoyl-ACP (n-C16:0ACP) -> Acyl carrier protein + 1,2-dihexadecanoyl-sn-glycerol 3-phosphate in the cytosol. 1-hexadecanoyl-sn-glycerol 3-phosphate O-acyltransferase (n-C16:0) (EC 2.3.1.51), encoded by WP_012803250.1.
- CTP + H+ + 1,2-dihexadecanoyl-sn-glycerol 3-phosphate -> CDP-1,2-dihexadecanoylglycerol + Diphosphate in the cytosol. CDP-diacylglycerol synthetase (n-C16:0) (EC 2.7.7.41), encoded by WP_012803194.1 or WP_012803466.1.
- CDP-1,2-dihexadecanoylglycerol + Glycerol 3-phosphate -> CMP + H+ + Phosphatidylglycerophosphate (dihexadecanoyl, n-C16:0) in the cytosol. Phosphatidylglycerol synthase (n-C16:0) (EC 2.7.8.5), encoded by WP_012803122.1 or WP_012803143.1.
- H2O + Phosphatidylglycerophosphate (dihexadecanoyl, n-C16:0) -> Phosphatidylglycerol (dihexadecanoyl, n-C16:0) + Phosphate in the cytosol. Phosphatidylglycerol phosphate phosphatase (n-C16:0) (EC 3.1.3.27), no gene assigned.
- H+ + Cis-hexadec-9-enoyl-[acyl-carrier protein] (n-C16:1) + Phosphate -> Acyl carrier protein + Hexadecanoyl-phosphate (n-C16:1) in the cytosol. Acyl-(acyl carrier protein):phosphate acyltransferase (C16:1), encoded by WP_012802973.1.
- Glycerol 3-phosphate + Hexadecanoyl-phosphate (n-C16:1) -> 1-hexadec-9-enoyl-sn-glycerol 3-phosphate + H+ + Phosphate in the cytosol. Acyl-phosphate:glycerol-3-phosphate acyltransferase (C16:1), encoded by WP_041225535.1.
- 1-hexadec-9-enoyl-sn-glycerol 3-phosphate + Cis-hexadec-9-enoyl-[acyl-carrier protein] (n-C16:1) -> Acyl carrier protein + 1,2-dihexadec-9-enoyl-sn-glycerol 3-phosphate in the cytosol. 1-hexadec-7-enoyl-sn-glycerol 3-phosphate O-acyltransferase (n-C16:1) (EC 2.3.1.51), no gene assigned.
- CTP + H+ + 1,2-dihexadec-9-enoyl-sn-glycerol 3-phosphate -> CDP-1,2-dihexadec-9-enoylglycerol + Diphosphate in the cytosol. CDP-diacylglycerol synthetase (n-C16:1) (EC 2.7.7.41), encoded by WP_012803194.1 or WP_012803466.1.
- CDP-1,2-dihexadec-9-enoylglycerol + Glycerol 3-phosphate -> CMP + H+ + Phosphatidylglycerophosphate (dihexadec-9-enoyl, n-C16:1) in the cytosol. Phosphatidylglycerol synthase (n-C16:1) (EC 2.7.8.5), encoded by WP_012803143.1.
- H2O + Phosphatidylglycerophosphate (dihexadec-9-enoyl, n-C16:1) -> Phosphatidylglycerol (dihexadec-9-enoyl, n-C16:1) + Phosphate in the cytosol. Phosphatidylglycerol phosphate phosphatase (n-C16:1) (EC 3.1.3.27), no gene assigned.
- H+ + Octadecanoyl-ACP (n-C18:0ACP) + Phosphate -> Acyl carrier protein + Octadecanoyl-phosphate (n-C18:0) in the cytosol. Acyl-(acyl carrier protein):phosphate acyltransferase (C18:0), encoded by WP_012802973.1.
- Glycerol 3-phosphate + Octadecanoyl-phosphate (n-C18:0) -> 1-octadecanoyl-sn-glycerol 3-phosphate + H+ + Phosphate in the cytosol. Acyl-phosphate:glycerol-3-phosphate acyltransferase (C18:0), encoded by WP_041225535.1.
- 1-octadecanoyl-sn-glycerol 3-phosphate + Octadecanoyl-ACP (n-C18:0ACP) -> Acyl carrier protein + 1,2-dioctadecanoyl-sn-glycerol 3-phosphate in the cytosol. 1-octadecanoyl-sn-glycerol 3-phosphate O-acyltransferase (n-C18:0) (EC 2.3.1.51), no gene assigned.
- CTP + H+ + 1,2-dioctadecanoyl-sn-glycerol 3-phosphate -> CDP-1,2-dioctadecanoylglycerol + Diphosphate in the cytosol. CDP-diacylglycerol synthetase (n-C18:0) (EC 2.7.7.41), encoded by WP_012803194.1 or WP_012803466.1.
- CDP-1,2-dioctadecanoylglycerol + Glycerol 3-phosphate -> CMP + H+ + Phosphatidylglycerophosphate (dioctadecanoyl, n-C18:0) in the cytosol. Phosphatidylglycerol synthase (n-C18:0) (EC 2.7.8.5), encoded by WP_012803143.1.
- H2O + Phosphatidylglycerophosphate (dioctadecanoyl, n-C18:0) -> Phosphatidylglycerol (dioctadecanoyl, n-C18:0) + Phosphate in the cytosol. Phosphatidylglycerol phosphate phosphatase (n-C18:0) (EC 3.1.3.27), no gene assigned.
- H+ + Cis-octadec-11-enoyl-[acyl-carrier protein] (n-C18:1) + Phosphate -> Acyl carrier protein + Octadecanoyl-phosphate (n-C18:1) in the cytosol. Acyl-(acyl carrier protein):phosphate acyltransferase (C18:1), encoded by WP_012802973.1.
- Glycerol 3-phosphate + Octadecanoyl-phosphate (n-C18:1) -> 1-octadec-11-enoyl-sn-glycerol 3-phosphate + H+ + Phosphate in the cytosol. Acyl-phosphate:glycerol-3-phosphate acyltransferase (C18:1), encoded by WP_041225535.1.
- 1-octadec-11-enoyl-sn-glycerol 3-phosphate + Cis-octadec-11-enoyl-[acyl-carrier protein] (n-C18:1) -> Acyl carrier protein + 1,2-dioctadec-11-enoyl-sn-glycerol 3-phosphate in the cytosol. 1-octadec-7-enoyl-sn-glycerol 3-phosphate O-acyltransferase (n-C18:1) (EC 2.3.1.51), no gene assigned.
- CTP + H+ + 1,2-dioctadec-11-enoyl-sn-glycerol 3-phosphate -> CDP-1,2-dioctadec-11-enoylglycerol + Diphosphate in the cytosol. CDP-diacylglycerol synthetase (n-C18:1) (EC 2.7.7.41), encoded by WP_012803194.1 or WP_012803466.1.
- CDP-1,2-dioctadec-11-enoylglycerol + Glycerol 3-phosphate -> CMP + H+ + Phosphatidylglycerophosphate (dioctadec-11-enoyl, n-C18:1) in the cytosol. Phosphatidylglycerol synthase (n-C18:1) (EC 2.7.8.5), encoded by WP_012803143.1.
- 1,2-Diacyl-sn-glycerol (dioctadecanoyl, n-C18:0) + ATP -> ADP + H+ + 1,2-dioctadecanoyl-sn-glycerol 3-phosphate in the cytosol. Diacylglycerol kinase (n-C18:0), no gene assigned.
- 2-dodecanoyl-sn-glycerol 3-phosphate + H2O -> Dodecanoate (n-C12:0) + Glycerol 3-phosphate + 2 H+ in the cytosol. Lysophospholipase L2 (2-acylglycerophosphotidate, n-C12:0) (EC 3.1.1.5), no gene assigned.
- 2-Acyl-sn-glycero-3-phosphoethanolamine (n-C12:0) + ATP + Dodecanoate (n-C12:0) -> AMP + Phosphatidylethanolamine (didodecanoyl, n-C12:0) + Diphosphate in the cytosol. 2-acyl-glycerophospho-ethanolamine acyltransferase (n-C12:0), no gene assigned.
- 2-Acyl-sn-glycero-3-phosphoglycerol (n-C12:0) + ATP + Dodecanoate (n-C12:0) -> AMP + Phosphatidylglycerol (didodecanoyl, n-C12:0) + Diphosphate in the cytosol. 2-acyl-glycerophospho-glycerol acyltransferase (n-C12:0), no gene assigned.
- Dodecanoyl-ACP (n-C12:0ACP) + Glycerol 3-phosphate -> 1-dodecanoyl-sn-glycerol 3-phosphate + Acyl carrier protein in the cytosol. Glycerol-3-phosphate acyltransferase (C12:0) (EC 2.3.1.15), encoded by WP_012802973.1.
- Glycerol 3-phosphate + Myristoyl-ACP (n-C14:0ACP) -> 1-tetradecanoyl-sn-glycerol 3-phosphate + Acyl carrier protein in the cytosol. Glycerol-3-phosphate acyltransferase (C14:0) (EC 2.3.1.15), encoded by WP_012802973.1.
- Glycerol 3-phosphate + Palmitoyl-ACP (n-C16:0ACP) -> 1-hexadecanoyl-sn-glycerol 3-phosphate + Acyl carrier protein in the cytosol. Glycerol-3-phosphate acyltransferase (C16:0) (EC 2.3.1.15), encoded by WP_012802973.1.
- Glycerol 3-phosphate + Cis-hexadec-9-enoyl-[acyl-carrier protein] (n-C16:1) -> 1-hexadec-9-enoyl-sn-glycerol 3-phosphate + Acyl carrier protein in the cytosol. Glycerol-3-phosphate acyltransferase (C16:1) (EC 2.3.1.15), encoded by WP_012802973.1.
- Glycerol 3-phosphate + Octadecanoyl-ACP (n-C18:0ACP) -> 1-octadecanoyl-sn-glycerol 3-phosphate + Acyl carrier protein in the cytosol. Glycerol-3-phosphate acyltransferase (C18:0) (EC 2.3.1.15), encoded by WP_012802973.1.
- Glycerol 3-phosphate + Cis-octadec-11-enoyl-[acyl-carrier protein] (n-C18:1) -> 1-octadec-11-enoyl-sn-glycerol 3-phosphate + Acyl carrier protein in the cytosol. Glycerol-3-phosphate acyltransferase (C18:1) (EC 2.3.1.15), encoded by WP_012802973.1.
- Glycerol 3-phosphate + NAD+ <-> Dihydroxyacetone phosphate + H+ + NADH in the cytosol. Glycerol-3-phosphate dehydrogenase (NAD) (EC 1.1.1.94), encoded by WP_012803089.1.
- 2-tetradecanoyl-sn-glycerol 3-phosphate + H2O -> Glycerol 3-phosphate + 2 H+ + Tetradecanoate (n-C14:0) in the cytosol. Lysophospholipase L2 (2-acylglycerophosphotidate, n-C14:0) (EC 3.1.1.5), no gene assigned.
- 2-Acyl-sn-glycero-3-phosphoethanolamine (n-C14:0) + ATP + Tetradecanoate (n-C14:0) -> AMP + Phosphatidylethanolamine (ditetradecanoyl, n-C14:0) + Diphosphate in the cytosol. 2-acyl-glycerophospho-ethanolamine acyltransferase (n-C14:0), no gene assigned.
- 2-Acyl-sn-glycero-3-phosphoglycerol (n-C14:0) + ATP + Tetradecanoate (n-C14:0) -> AMP + Phosphatidylglycerol (ditetradecanoyl, n-C14:0) + Diphosphate in the cytosol. 2-acyl-glycerophospho-glycerol acyltransferase (n-C14:0), no gene assigned.
- 2-hexadecanoyl-sn-glycerol 3-phosphate + H2O -> Glycerol 3-phosphate + 2 H+ + Hexadecanoate (n-C16:0) in the cytosol. Lysophospholipase L2 (2-acylglycerophosphotidate, n-C16:0) (EC 3.1.1.5), no gene assigned.
- 2-hexadec-9-enoyl-sn-glycerol 3-phosphate + H2O -> Glycerol 3-phosphate + 2 H+ + Hexadecenoate (n-C16:1) in the cytosol. Lysophospholipase L2 (2-acylglycerophosphotidate, n-C16:1), no gene assigned.
- 2-Acyl-sn-glycero-3-phosphoethanolamine (n-C16:1) + ATP + Hexadecenoate (n-C16:1) -> AMP + Phosphatidylethanolamine (dihexadec-9enoyl, n-C16:1) + Diphosphate in the cytosol. 2-acyl-glycerophospho-ethanolamine acyltransferase (n-C16:1), no gene assigned.
- 2-octadec-11-enoyl-sn-glycerol 3-phosphate + H2O -> Glycerol 3-phosphate + 2 H+ + Octadecenoate (n-C18:1) in the cytosol. Lysophospholipase L2 (2-acylglycerophosphotidate, n-C18:1), no gene assigned.
- 2-Acyl-sn-glycero-3-phosphoethanolamine (n-C18:1) + ATP + Octadecenoate (n-C18:1) -> AMP + Phosphatidylethanolamine (dioctadec-11-enoyl, n-C18:1) + Diphosphate in the cytosol. 2-acyl-glycerophospho-ethanolamine acyltransferase (n-C18:1), no gene assigned.
- 2-Acyl-sn-glycero-3-phosphoglycerol (n-C18:1) + ATP + Octadecenoate (n-C18:1) -> AMP + Phosphatidylglycerol (dioctadec-11-enoyl, n-C18:1) + Diphosphate in the cytosol. 2-acyl-glycerophospho-glycerol acyltransferase (n-C18:1), no gene assigned.
- 2-Acyl-sn-glycero-3-phosphoglycerol (n-C12:0) + H2O -> Dodecanoate (n-C12:0) + Glycerophosphoglycerol + H+ in the cytosol. Lysophospholipase L2 (2-acylglycerophosphoglycerol, n-C12:0), no gene assigned.
- Glycerophosphoglycerol + H2O -> Glycerol + Glycerol 3-phosphate + H+ in the cytosol. Glycerophosphodiester phosphodiesterase (Glycerophosphoglycerol) (EC 3.1.4.46), no gene assigned.
- 2-Acyl-sn-glycero-3-phosphoglycerol (n-C14:0) + H2O -> Glycerophosphoglycerol + H+ + Tetradecanoate (n-C14:0) in the cytosol. Lysophospholipase L2 (2-acylglycerophosphoglycerol, n-C14:0), no gene assigned.
- 2-Acyl-sn-glycero-3-phosphoglycerol (n-C18:1) + H2O -> Glycerophosphoglycerol + H+ + Octadecenoate (n-C18:1) in the cytosol. Lysophospholipase L2 (2-acylglycerophosphoglycerol, n-C18:1), no gene assigned.
- H2O + 1,2-dioctadecanoyl-sn-glycerol 3-phosphate -> 1,2-Diacyl-sn-glycerol (dioctadecanoyl, n-C18:0) + Phosphate in the periplasm. Phosphatidate phosphatase (periplasmic, n-C18:0), no gene assigned.
- H2O + Phosphatidylglycerophosphate (didodecanoyl, n-C12:0) -> Phosphatidylglycerol (didodecanoyl, n-C12:0) + Phosphate in the periplasm. Phosphatidylglycerol phosphate phosphatase (periplasm, n-C14:0) (EC 3.1.3.27), no gene assigned.
- H2O + Phosphatidylglycerol (didodecanoyl, n-C12:0) -> 2-Acyl-sn-glycero-3-phosphoglycerol (n-C12:0) + Dodecanoate (n-C12:0) + H+ in the periplasm. Phospholipase A1 (phosphatidylglycerol, n-C12:0) (periplasm), no gene assigned.
- H2O + Phosphatidylglycerophosphate (ditetradecanoyl, n-C14:0) -> Phosphatidylglycerol (ditetradecanoyl, n-C14:0) + Phosphate in the periplasm. Phosphatidylglycerol phosphate phosphatase (periplasm, n-C14:0), no gene assigned.
- H2O + Phosphatidylglycerol (ditetradecanoyl, n-C14:0) -> 2-Acyl-sn-glycero-3-phosphoglycerol (n-C14:0) + H+ + Tetradecanoate (n-C14:0) in the periplasm. Phospholipase A1 (phosphatidylglycerol, n-C14:0) (periplasm), no gene assigned.
- H2O + Phosphatidylglycerophosphate (dioctadecanoyl, n-C18:0) -> Phosphatidylglycerol (dioctadecanoyl, n-C18:0) + Phosphate in the periplasm. Phosphatidylglycerol phosphate phosphatase (periplasm, n-C18:0) (EC 3.1.3.27), no gene assigned.
- H2O + Phosphatidylglycerol (dioctadecanoyl, n-C18:0) -> 1-Acyl-sn-glycero-3-phosphoglycerol (n-C18:0) + H+ + Octadecanoate (n-C18:0) in the periplasm. Phospholipase A2 (phosphatidylglycerol, n-C18:0) (periplasm), no gene assigned.
- 1-Acyl-sn-glycero-3-phosphoglycerol (n-C18:0) + H2O -> Glycerophosphoglycerol + H+ + Octadecanoate (n-C18:0) in the periplasm. Lysophospholipase L1 (2-acylglycerophosphoglycerol, n-C18:0) (periplasm), no gene assigned.
- H2O + Phosphatidylglycerophosphate (dioctadec-11-enoyl, n-C18:1) -> Phosphatidylglycerol (dioctadec-11-enoyl, n-C18:1) + Phosphate in the periplasm. Phosphatidylglycerol phosphate phosphatase (periplasm, n-C18:1) (EC 3.1.3.27), no gene assigned.
- H2O + Phosphatidylglycerol (dioctadec-11-enoyl, n-C18:1) -> 2-Acyl-sn-glycero-3-phosphoglycerol (n-C18:1) + H+ + Octadecenoate (n-C18:1) in the periplasm. Phospholipase A1 (phosphatidylglycerol, n-C18:1) (periplasm), no gene assigned.
- H2O + 1,2-didodecanoyl-sn-glycerol 3-phosphate -> 2-dodecanoyl-sn-glycerol 3-phosphate + Dodecanoate (n-C12:0) in the periplasm. Phospholipase A1 (phosphatidate, n-C12:0) (periplasm) (EC 3.1.1.32), no gene assigned.
- H2O + 1,2-ditetradecanoyl-sn-glycerol 3-phosphate -> 2-tetradecanoyl-sn-glycerol 3-phosphate + Tetradecanoate (n-C14:0) in the periplasm. Phospholipase A1 (phosphatidate, n-C14:0) (periplasm) (EC 3.1.1.32), no gene assigned.
- H2O + 1,2-dioctadec-11-enoyl-sn-glycerol 3-phosphate -> 2-octadec-11-enoyl-sn-glycerol 3-phosphate + Octadecenoate (n-C18:1) in the periplasm. Phospholipase A1 (phosphatidate, n-C18:1) (periplasm), no gene assigned.
- H2O + Phosphatidylethanolamine (didodecanoyl, n-C12:0) -> 2-Acyl-sn-glycero-3-phosphoethanolamine (n-C12:0) + Dodecanoate (n-C12:0) + H+ in the periplasm. Phospholipase A1 (phosphatidylethanolamine, n-C12:0) (periplasm), no gene assigned.
- H2O + Phosphatidylethanolamine (ditetradecanoyl, n-C14:0) -> 2-Acyl-sn-glycero-3-phosphoethanolamine (n-C14:0) + H+ + Tetradecanoate (n-C14:0) in the periplasm. Phospholipase A1 (phosphatidylethanolamine, n-C14:0) (periplasm), no gene assigned.
- H2O + Phosphatidylethanolamine (ditetradec-7-enoyl, n-C14:1) -> 2-Acyl-sn-glycero-3-phosphoethanolamine (n-C14:1) + H+ + Tetradecenoate (n-C14:1) in the periplasm. Phospholipase A1 (phosphatidylethanolamine, n-C14:1) (periplasm), no gene assigned.
- H2O + Phosphatidylethanolamine (dihexadec-9enoyl, n-C16:1) -> 2-Acyl-sn-glycero-3-phosphoethanolamine (n-C16:1) + H+ + Hexadecenoate (n-C16:1) in the periplasm. Phospholipase A1 (phosphatidylethanolamine, n-C16:1) (periplasm), no gene assigned.
- H2O + Phosphatidylethanolamine (dioctadec-11-enoyl, n-C18:1) -> 2-Acyl-sn-glycero-3-phosphoethanolamine (n-C18:1) + H+ + Octadecenoate (n-C18:1) in the periplasm. Phospholipase A1 (phosphatidylethanolamine, n-C18:1) (periplasm), no gene assigned.
- Cardiolipin (tetrahexadecanoyl, n-C16:0) + H2O -> H+ + 1,2-dihexadecanoyl-sn-glycerol 3-phosphate + Phosphatidylglycerol (dihexadecanoyl, n-C16:0) in the periplasm. Cardiolipin hydrolase (periplasm, n-C16:0), no gene assigned.
- H2O + 1,2-dihexadecanoyl-sn-glycerol 3-phosphate -> 2-hexadecanoyl-sn-glycerol 3-phosphate + Hexadecanoate (n-C16:0) in the periplasm. Phospholipase A1 (phosphatidate, n-C16:0) (periplasm) (EC 3.1.1.32), no gene assigned.
- 2 Phosphatidylglycerol (dihexadecanoyl, n-C16:0) <-> Cardiolipin (tetrahexadecanoyl, n-C16:0) + Glycerol in the periplasm. Cardiolipin synthase (periplasmic, n-C16:0), no gene assigned.
- 2 Phosphatidylglycerol (dihexadec-9-enoyl, n-C16:1) <-> Cardiolipin (tetrahexadec-9-enoyl, n-C16:1) + Glycerol in the periplasm. Cardiolipin synthase (periplasmic, n-C16:1), no gene assigned.
- Cardiolipin (tetrahexadec-9-enoyl, n-C16:1) + H2O -> H+ + 1,2-dihexadec-9-enoyl-sn-glycerol 3-phosphate + Phosphatidylglycerol (dihexadec-9-enoyl, n-C16:1) in the periplasm. Cardiolipin hydrolase (periplasm, n-C16:1), no gene assigned.
- H2O + 1,2-dihexadec-9-enoyl-sn-glycerol 3-phosphate -> 2-hexadec-9-enoyl-sn-glycerol 3-phosphate + Hexadecenoate (n-C16:1) in the periplasm. Phospholipase A1 (phosphatidate, n-C16:1) (periplasm), no gene assigned.

Genes: WP_012802973.1, WP_012803250.1, WP_041225535.1, WP_012803194.1, WP_012803466.1, WP_012803089.1, WP_012803143.1, WP_012803122.1